One subsystem of AGORA 1.03 Eubacterium saphenum ATCC 49989, a genome-scale metabolic model of Eubacterium saphenum ATCC 49989: 7 reactions and 2 genes.

reaction | equation | compartment | EC | gene rule | PMID
5-Nucleotidase (IMP) | H2O + IMP => Inosine + phosphate | cytosol | 3.1.3.5, 3.1.3.99 | - | -
Purine-Nucleoside Phosphorylase (Inosine) | Inosine + phosphate <=> Hypoxanthine + alpha-D-Ribose 1-phosphate | cytosol | 2.4.2.1, 2.4.2.15 | g.2572.peg.419 | -
Purine-Nucleoside Phosphorylase (Deoxyinosine) | Deoxyinosine + phosphate <=> 2-Deoxy-D-ribose 1-phosphate + Hypoxanthine | cytosol | 2.4.2.1, 2.4.2.4 | g.2572.peg.419 | -
Purine-Nucleoside Phosphorylase (Deoxyadenosine) | 2-deoxyadenosine + phosphate <=> 2-Deoxy-D-ribose 1-phosphate + Adenine | cytosol | 2.4.2.1 | g.2572.peg.419 | -
Purine-Nucleoside Phosphorylase (Deoxyguanosine) | Deoxyguanosine + phosphate <=> 2-Deoxy-D-ribose 1-phosphate + Guanine | cytosol | 2.4.2.1, 2.4.2.4 | g.2572.peg.419 | -
Purine-Nucleoside Phosphorylase (Guanosine) | Guanosine + phosphate <=> Guanine + alpha-D-Ribose 1-phosphate | cytosol | 2.4.2.1, 2.4.2.15 | g.2572.peg.419 | -
Xanthine phosphoribosyltransferase, reversible | Diphosphate + Xanthosine 5-phosphate <=> 5-Phospho-alpha-D-ribose 1-diphosphate + Xanthine | cytosol | - | g.2572.peg.537 | -

Genes: g.2572.peg.419, g.2572.peg.537

Subsystem: Purine catabolism